poly(3-O-beta-D-glucopyranosyl-N-acetylgalactosamine 1-phosphate) wall teichoic acid biosynthesis in an organism or community that the file does not name
Subsystem of Coproplasma_avistercoris_corn_gapFilled_adapted (ParkinsonLab/Chicken_microbiome), a genome-scale metabolic model of an organism or community that the file does not name. It holds 4 reactions and 20 genes.

reaction | equation | compartment | EC | gene rule | PMID
ATP phosphohydrolase (protein-secreting) | H2O + ATP → H+ + ADP + Phosphate | cytosol | 7.6.2.2, 3.6.3.44 | (k141_172_1457_2857 or k141_716_3761_5248) and k141_177_1762_3381 and (k141_177_6_1430 or k141_202_537_1667 or k141_256_3002_1422 or k141_273_8551_6809 or k141_273_10283_8508 or k141_273_6746_5175 or k141_571_4805_6595 or k141_571_3313_4800 or k141_624_7_1725 or k141_715_12418_10640 or k141_715_10650_8803 or k141_742_20901_21617) and (k141_374_1536_781 or k141_397_3778_4881 or k141_736_1417_323) and k141_716_6336_7718 and k141_716_5435_6322 | -
Teichoic acid (unsubstituted) export | Prenol-45n teichoic acid + Peptidoglycan polymer (n-1 subunits) ⇌ H+ + Undecaprenylphosphate + glycerol teichoic acid (n=45), linked, unsubstituted | cytosol | 7.5.2.4, 3.6.3.40 | k141_742_20901_21617 | -
Teichoic acid (glucose substituted) export | Peptidoglycan polymer (n-1 subunits) + Prenol-45n teichoic acid-glucose substituted ⇌ H+ + Undecaprenylphosphate + glycerol teichoic acid (n=45), linked, glucose substituted | cytosol | 7.5.2.4, 3.6.3.40 | k141_742_20901_21617 | -
Teichoic acid (D-alanine substituted) export | Peptidoglycan polymer (n-1 subunits) + Prenol-45n teichoic acid-alanine substituted ⇌ H+ + Undecaprenylphosphate + glycerol teichoic acid (n=45), linked, D-ala substituted | cytosol | 7.5.2.4, 3.6.3.40 | k141_742_20901_21617 | -